JX_bin_29_pep (JianfengLiu1/Biohydrogen_GEMs_iMeta): Cell Envelope Biosynthesis
Organism: an organism or community that the file does not name
8 reactions and 4 genes.
The model file names no subsystems; reactions are grouped by the subsystem or pathway that their identifiers have in BiGG, VMH, KEGG or MetaCyc, so a group may be only a fragment of its pathway.

reaction | equation | compartment | EC | gene rule | PMID
Glucosamine-1-phosphate N-acetyltransferase | Acetyl-CoA + D-Glucosamine 1-phosphate → N-Acetyl-D-glucosamine 1-phosphate + CoA + H+ | cytosol | 2.3.1.157, 2.3.1.4 | JX_bin_29_GM000274 | -
UDP-N-acetylglucosamine diphosphorylase | N-Acetyl-D-glucosamine 1-phosphate + H+ + UTP → Diphosphate + UDP-N-acetyl-D-glucosamine | cytosol | 2.7.7.23 | JX_bin_29_GM000274 | -
UDP-N-acetylglucosamine-N-acetylmuramyl-(pentapeptide)pyrophosphoryl-undecaprenol N-acetylglucosamine transferase | UDP-N-acetyl-D-glucosamine + Undecaprenyl-diphospho-N-acetylmuramoyl-L-alanyl-D-glutamyl-meso-2,6-diaminopimeloyl-D-alanyl-D-alanine → H+ + Undecaprenyl-diphospho-N-acetylmuramoyl-(N-acetylglucosamine)-L-ala-D-glu-meso-2,6-diaminopimeloyl-D-ala-D-ala + UDP | cytosol | 2.4.1.227 | - | -
Glutamine-fructose-6-phosphate transaminase | D-Fructose 6-phosphate + L-Glutamine → D-Glucosamine 6-phosphate + L-Glutamate | cytosol | 2.6.1.16 | JX_bin_29_GM000880 | -
Phosphoglucosamine mutase | D-Glucosamine 1-phosphate ⇌ D-Glucosamine 6-phosphate | cytosol | 5.4.2.10 | JX_bin_29_GM000317 | -
Undecaprenyl-diphosphatase | H2O + Undecaprenyl diphosphate → H+ + Phosphate + Undecaprenyl phosphate | cytosol | - | JX_bin_29_GM000030 | -
Phospho-N-acetylmuramoyl-pentapeptide-transferase (meso-2,6-diaminopimelate) | Undecaprenyl phosphate + UDP-N-acetylmuramoyl-L-alanyl-D-glutamyl-meso-2,6-diaminopimeloyl-D-alanyl-D-alanine → Undecaprenyl-diphospho-N-acetylmuramoyl-L-alanyl-D-glutamyl-meso-2,6-diaminopimeloyl-D-alanyl-D-alanine + UMP | cytosol | 2.7.8.13 | - | -
UDP-N-acetylmuramoyl-L-alanyl-D-glutamyl-meso-2,6-diaminopimeloyl-D-alanyl-D-alanine synthetase | D-Alanyl-D-alanine + ATP + UDP-N-acetylmuramoyl-L-alanyl-D-gamma-glutamyl-meso-2,6-diaminopimelate → ADP + H+ + Phosphate + UDP-N-acetylmuramoyl-L-alanyl-D-glutamyl-meso-2,6-diaminopimeloyl-D-alanyl-D-alanine | cytosol | 6.3.2.10 | - | -

Genes: JX_bin_29_GM000274, JX_bin_29_GM000880, JX_bin_29_GM000317, JX_bin_29_GM000030